One subsystem of 1496.32583.PATRIC.KEGGprot.bhi (csbl/cdifficile_diet_interactions), a genome-scale metabolic model of an organism or community that the file does not name: 3 reactions and 2 genes.
The model file names no subsystems; reactions are grouped by the subsystem or pathway that their identifiers have in BiGG, VMH, KEGG or MetaCyc, so a group may be only a fragment of its pathway.
The model names genes by KEGG entries, such as far:ABE41_002780. These are probably homologs, not this organism's own genes.

1. 4-fluoromuconolactone lyase (decyclizing), EC 5.5.1.1
   4-Fluoromuconolactone -> 3-Fluoro-cis,cis-muconate + H+  (cytosol)
   Genes: far:ABE41_002780

2. 5-fluoromuconolactone lactonohydrolase, EC 3.1.1.45
   5-Fluoromuconolactone + H2O <-> F- + 2 H+ + Maleylacetate  (cytosol)
   Genes: pla:Plav_2252

3. 4-fluoromuconolactone lactonohydrolase, EC 3.1.1.45
   H2O + 4-Fluoromuconolactone <-> 2 H+ + F- + Maleylacetate  (cytosol)
   Genes: pla:Plav_2252

Subsystem: Fluorobenzoate degradation